Phenylalanine metabolism in Escherichia coli MS 107 1
Subsystem of AGORA2 Escherichia coli MS 107 1, a genome-scale metabolic model of Escherichia coli MS 107 1, version 2.01. It holds 34 reactions and 39 genes.

- 3-hydroxycinnamic acid + H+ + NADH + O2 => 2,3-dihydroxicinnamic acid + H2O + NAD+ in the cytosol. 3-hydroxycinnamate hydroxylase (EC 1.14.13.-), encoded by HMPREF9345_RS00500.
- 2,3-dihydroxicinnamic acid + O2 => H+ + 2-hydroxy-6-ketononatrienedioate in the cytosol. 2,3-dihydroxycinnamate 1,2-dioxygenase (EC 1.13.11.16), encoded by HMPREF9345_RS00495.
- H2O + 2-hydroxy-6-ketononatrienedioate => Fumarate + H+ + 2-Oxopent-4-enoate in the cytosol. 2-hydroxy-6-ketononotrienedioate hydrolase (EC 3.7.1.14), encoded by HMPREF9345_RS00490.
- H2O + 2-Oxopent-4-enoate => 4-Hydroxy-2-oxopentanoate in the cytosol. 2-oxopent-4-enoate hydratase (EC 4.2.1.80), encoded by HMPREF9345_RS00485 or WP_000160734.1.
- 4-Hydroxy-2-oxopentanoate => Acetaldehyde + Pyruvate in the cytosol. 4-hydroxy-2-oxopentanoate aldolase (EC 4.1.3.39), encoded by (HMPREF9345_RS00475 or WP_001013499.1) or (WP_001013499.1 or HMPREF9345_RS00475).
- 3-(3-hydroxy-phenyl)propionate + H+ + NADH + O2 => 3-(2,3-Dihydroxyphenyl)propanoate + H2O + NAD+ in the cytosol. 3-(3-hydroxy-phenyl)propionate hydroxylase (EC 1.14.13.-), encoded by HMPREF9345_RS00500.
- 3-(2,3-Dihydroxyphenyl)propanoate + O2 => H+ + 2-Hydroxy-6-oxonona-2,4-diene-1,9-dioate in the cytosol. 2,3-dihydroxypheylpropionate 1,2-dioxygenase (EC 1.13.11.16), encoded by HMPREF9345_RS00495.
- H2O + 2-Hydroxy-6-oxonona-2,4-diene-1,9-dioate => H+ + 2-Oxopent-4-enoate + Succinate in the cytosol. 2-hydroxy-6-ketonona-2,4-dienedioic acid hydrolase (EC 3.7.1.-), encoded by HMPREF9345_RS00490.
- trans-Cinnamate + H+ + NADH + O2 => cis-3-(3-carboxyethenyl)-3,5-cyclohexadiene-1,2-diol + NAD+ in the cytosol. Cinnamate dioxygenase (EC 1.14.12.19, 1.14.12.-), encoded by HMPREF9345_RS10625 or HMPREF9345_RS10630.
- cis-3-(3-carboxyethenyl)-3,5-cyclohexadiene-1,2-diol + NAD+ => 2,3-dihydroxicinnamic acid + H+ + NADH in the cytosol. 2,3-dihydroxycinnamate dehydrogenase (EC 1.3.1.87), encoded by HMPREF9345_RS10640.
- D-Erythrose 4-phosphate + H2O + Phosphoenolpyruvate => 2-Dehydro-3-deoxy-D-arabino-heptonate 7-phosphate + phosphate in the cytosol. 3-deoxy-D-arabino-heptulosonate 7-phosphate synthetase (EC 4.1.2.15), encoded by unknown genes and (HMPREF9345_RS07820 or HMPREF9345_RS01040 or HMPREF9345_RS16455).
- 2-Dehydro-3-deoxy-D-arabino-heptonate 7-phosphate => 3-Dehydroquinate + phosphate in the cytosol. 3-dehydroquinate synthase (EC 4.2.3.4), encoded by WP_000439846.1 or HMPREF9345_RS20875.
- 3-Dehydroquinate => 3-Dehydroshikimate + H2O in the cytosol. 3-dehydroquinate dehydratase, irreversible (EC 4.2.1.10), encoded by HMPREF9345_RS07880.
- 3-Dehydroshikimate + H+ + NADPH <=> NADP+ + Shikimate in the cytosol. shikimate dehydrogenase (EC 1.1.1.25), encoded by HMPREF9345_RS20435 or HMPREF9345_RS07885 or WP_000451211.1 or WP_000383460.1.
- NAD+ + Shikimate <=> 3-Dehydroshikimate + H+ + NADH in the cytosol. shikimate:NAD+ 3-oxidoreductase, encoded by WP_000383460.1.
- ATP + Shikimate => ADP + H+ + Shikimate 5-phosphate in the cytosol. shikimate kinase (EC 2.7.1.71), encoded by 679207.4.430_1.peg.
- Phosphoenolpyruvate + Shikimate 5-phosphate <=> 5-O-(1-Carboxyvinyl)-3-phosphoshikimate + phosphate in the cytosol. 3-phosphoshikimate 1-carboxyvinyltransferase (EC 2.5.1.19), encoded by 679207.4.1994_6.peg.
- 5-O-(1-Carboxyvinyl)-3-phosphoshikimate => chorismate + phosphate in the cytosol. chorismate synthase (EC 4.2.3.5), encoded by 679207.4.2458.peg.
- chorismate => Prephenate in the cytosol. chorismate mutase (EC 5.4.99.5), encoded by 679207.4.3166_10.peg or 679207.4.4845_10_23.peg or 679207.4.4846_10_13.peg.
- L-Arogenate + 2-Oxoglutarate <=> L-glutamate + Prephenate in the cytosol. L-arogenate aminotransferase, encoded by HMPREF9345_RS05655 or WP_001297164.1.
- 2-Oxoglutarate + L-phenylalanine <=> L-glutamate + keto-phenylpyruvate in the cytosol. Phenylalanine Transaminase (EC 2.6.1.1, 2.6.1.42, 2.6.1.5, 2.6.1.57, 2.6.1.58, 2.6.1.9), encoded by 679207.4.1337_21.peg or 679207.4.1658_20.peg or 679207.4.2939_16.peg or 679207.4.3411_21.peg or 679207.4.4105_21.peg.
- O2 + keto-phenylpyruvate => 2-Hydroxyphenylacetate + CO2 in the cytosol. Phenylpyruvate:Oxygen Oxidoreductase (Hydroxylating, Decarboxylating) (EC 1.13.11.27), encoded by HMPREF9345_RS16045 or HMPREF9345_RS16045.
- L-Arogenate + Oxaloacetate <=> L-aspartate + Prephenate in the cytosol. L-arogenate:2-oxoglutarate aminotransferase (EC 2.6.1.57), encoded by 679207.4.1337_21.peg or 679207.4.1658_20.peg or 679207.4.2939_16.peg or 679207.4.3411_21.peg or 679207.4.4105_21.peg.
- H+ + Prephenate => CO2 + H2O + keto-phenylpyruvate in the cytosol. prephenate dehydratase (EC 4.2.1.51), encoded by 679207.4.4846_10_13.peg.
- NADP+ + Quinate <=> 3-Dehydroquinate + H+ + NADPH in the cytosol. L-quinate:NADP+ 3-oxidoreductase, encoded by WP_000383460.1.
- NAD+ + Quinate <=> 3-Dehydroquinate + H+ + NADH in the cytosol. Quinate:NAD+ 5-oxidoreductase, encoded by WP_000383460.1.
- H+ + Melilotate + NADH + O2 => 3-(2,3-Dihydroxyphenyl)propanoate + H2O + NAD+ in the cytosol. Melilotate 3-monooxygenase (EC 1.14.13.4), encoded by HMPREF9345_RS00500.
- H+ + L-phenylalanine => CO2 + 2-phenylethanamine in the cytosol. L-Phenylalanine Carboxy-Lyase (EC 4.1.1.28, 4.1.1.53), encoded by HMPREF9345_RS03415 or WP_001005579.1.
- H+ + NADH + O2 + Phenylpropanoate => cis-3-(3-carboxyethyl)-3,5-cyclohexadiene-1,2-diol + NAD+ in the cytosol. Phenylpropanoate Dioxygenase (EC 1.14.12.19), encoded by HMPREF9345_RS10625 or HMPREF9345_RS10630 or (HMPREF9345_RS10635 and HMPREF9345_RS10645).
- cis-3-(3-carboxyethyl)-3,5-cyclohexadiene-1,2-diol + NAD+ => 3-(2,3-Dihydroxyphenyl)propanoate + H+ + NADH in the cytosol. 2,3-dihydroxyphenylpropionate dehydrogenase (EC 1.3.1.87), encoded by HMPREF9345_RS10640.
- H2O + NAD+ + phenylacetaldehyde => 2 H+ + NADH + phenylacetate in the cytosol. Phenylacetaldehyde:NAD+ Oxidoreductase Phenylalanine Metabolism Styrene Degradation (EC 1.2.1.5), encoded by HMPREF9345_RS02060.
- ATP + CoA + phenylacetate => AMP + phenylacetyl-CoA(4-) + Diphosphate in the cytosol. Phenylacetate Coenzyme A Ligase (EC 6.2.1.30), no gene assigned.
- H2O + O2 + phenylacetyl-CoA(4-) => cis-dihydrodiol derivative of phenylacetyl-CoA in the cytosol. predicted multicomponent oxygenase/reductase subunit for phenylacetic acid degradation (EC 1.14.13.149), no gene assigned.
- CoA + cis-dihydrodiol derivative of phenylacetyl-CoA + H2O => Acetyl-CoA + 3-hydroxyadipyl-CoA in the cytosol. Beta-ketoadipyl-CoA thiolase (EC 2.3.1.16), no gene assigned.